# Exopolysaccharide biosynthesis - Microbacterium sp. RG1
KEGG pathway mice00543
Organism: Microbacterium sp. RG1 (Prokaryotes > Bacteria > Actinomycetota > Microbacterium)
Genes are placed on KEGG's reference pathway by orthology. The organism may not use every step.
Only part of this genome's gene assignments is listed here.
Class: Metabolism > Glycan biosynthesis and metabolism

## Genes
* cysE (EHF32_01410): serine O-acetyltransferase [K00640; EC 2.3.1.30]
* EHF32_09910: glycosyltransferase family 2 protein [K11936; EC 2.4.1.-]
